A KEGG organism pathway
Organism: Amycolatopsis sp. EV170708-02-1 (Prokaryotes > Bacteria > Actinomycetota > Amycolatopsis)
Projected from a reference pathway through KEGG orthologs, so not all of it need apply to this organism.

Reaction sequence 1
1. L-Valine <=> 3-Methyl-2-oxobutanoic acid. L-Valine + 2-Oxoglutarate <=> 3-Methyl-2-oxobutanoic acid + L-Glutamate (R01214, EC 2.6.1.42). Catalysed by branched-chain amino acid aminotransferase: MJQ72_28020.
2. 3-Methyl-2-oxobutanoic acid => 2-Dehydropantoate. 5,10-Methylenetetrahydrofolate + 3-Methyl-2-oxobutanoic acid + H2O <=> Tetrahydrofolate + 2-Dehydropantoate (R01226, EC 2.1.2.11). Catalysed by 3-methyl-2-oxobutanoate hydroxymethyltransferase: panB (MJQ72_35400).
3. 2-Dehydropantoate <=> (R)-Pantoate. (R)-Pantoate + NADP+ <=> 2-Dehydropantoate + NADPH + H+ (R02472, EC 1.1.1.169). Catalysed by 2-dehydropantoate 2-reductase: MJQ72_06160.
4. New starting compound: L-Aspartate => beta-Alanine. L-Aspartate <=> beta-Alanine + CO2 (R00489, EC 4.1.1.11). Catalysed by aspartate 1-decarboxylase: MJQ72_11965.
5. (R)-Pantoate + beta-Alanine => Pantothenate. ATP + (R)-Pantoate + beta-Alanine <=> AMP + Diphosphate + Pantothenate (R02473, EC 6.3.2.1). Catalysed by pantoate--beta-alanine ligase: panC (MJQ72_11960).

Reaction sequence 2
1. Pantothenate => D-4'-Phosphopantothenate. ATP + Pantothenate <=> ADP + D-4'-Phosphopantothenate (R03018, EC 2.7.1.33). Catalysed by type I pantothenate kinase: coaA (MJQ72_40905); type III pantothenate kinase: MJQ72_11970.
2. D-4'-Phosphopantothenate => (R)-4'-Phosphopantothenoyl-L-cysteine. CTP + D-4'-Phosphopantothenate + L-Cysteine <=> CMP + Diphosphate + (R)-4'-Phosphopantothenoyl-L-cysteine (R04231, EC 6.3.2.5). Catalysed by phosphopantothenoylcysteine decarboxylase / phosphopantothenate---cysteine ligase: coaBC (MJQ72_03015).
3. (R)-4'-Phosphopantothenoyl-L-cysteine => Pantetheine 4'-phosphate. (R)-4'-Phosphopantothenoyl-L-cysteine <=> Pantetheine 4'-phosphate + CO2 (R03269, EC 4.1.1.36). Catalysed by phosphopantothenoylcysteine decarboxylase / phosphopantothenate---cysteine ligase: coaBC.
4. Pantetheine 4'-phosphate <=> Dephospho-CoA. ATP + Pantetheine 4'-phosphate <=> Diphosphate + Dephospho-CoA (R03035, EC 2.7.7.3). Catalysed by pantetheine-phosphate adenylyltransferase: coaD (MJQ72_29790).
5. Dephospho-CoA => CoA. ATP + Dephospho-CoA <=> ADP + CoA (R00130, EC 2.7.1.24). Catalysed by dephospho-CoA kinase: coaE (MJQ72_24205).

Further reactions
- 3-Aminopropanal => beta-Alanine. 3-Aminopropanal + NAD+ + H2O <=> beta-Alanine + NADH + H+ (R00904, EC 1.2.1.3). Catalysed by aldehyde dehydrogenase (NAD+): MJQ72_07440, MJQ72_37110.
- CoA + Apo-[acyl-carrier protein] => Acyl-carrier protein + Adenosine 3',5'-bisphosphate. CoA + Apo-[acyl-carrier protein] <=> Adenosine 3',5'-bisphosphate + Acyl-carrier protein (R01625, EC 2.7.8.7, 2.7.8.-). Catalysed by holo-[acyl-carrier protein] synthase: MJQ72_00235, MJQ72_00260, MJQ72_00275; 4'-phosphopantetheinyl transferase: MJQ72_13770.
- Pyruvate => (S)-2-Acetolactate. (S)-2-Acetolactate + CO2 <=> 2 Pyruvate (R00226, EC 2.2.1.6). Catalysed by acetolactate synthase I/II/III large subunit: MJQ72_03740, MJQ72_16050, MJQ72_16200, MJQ72_18350, MJQ72_39830; acetolactate synthase I/III small subunit: ilvN (MJQ72_18355).
- (S)-2-Acetolactate => (R)-2,3-Dihydroxy-3-methylbutanoate. (R)-2,3-Dihydroxy-3-methylbutanoate + NADP+ <=> (S)-2-Acetolactate + NADPH + H+ (R04439, EC 1.1.1.86). Catalysed by ketol-acid reductoisomerase: ilvC (MJQ72_18360).
- (R)-2,3-Dihydroxy-3-methylbutanoate => 3-Methyl-2-oxobutanoic acid. (R)-2,3-Dihydroxy-3-methylbutanoate <=> 3-Methyl-2-oxobutanoic acid + H2O (R04441, EC 4.2.1.9). Catalysed by dihydroxy-acid dehydratase: ilvD (MJQ72_10275), ilvD (MJQ72_18340).
- 3-Ureidopropionate => beta-Alanine. 3-Ureidopropionate + H2O <=> beta-Alanine + CO2 + Ammonia (R00905, EC 3.5.1.6). Catalysed by beta-ureidopropionase: MJQ72_30735; beta-ureidopropionase / N-carbamoyl-L-amino-acid hydrolase: MJQ72_35070.
- Pantetheine => Pantetheine 4'-phosphate. ATP + Pantetheine <=> ADP + Pantetheine 4'-phosphate (R02971, EC 2.7.1.33). Catalysed by type I pantothenate kinase: coaA; type III pantothenate kinase: MJQ72_11970.
- N-((R)-Pantothenoyl)-L-cysteine => (R)-4'-Phosphopantothenoyl-L-cysteine. ATP + N-((R)-Pantothenoyl)-L-cysteine <=> ADP + (R)-4'-Phosphopantothenoyl-L-cysteine (R04391, EC 2.7.1.33). Catalysed by type I pantothenate kinase: coaA; type III pantothenate kinase: MJQ72_11970.

The pathway described above: Pantothenate and CoA biosynthesis - Amycolatopsis sp. EV170708-02-1
KEGG pathway amye00770
Class: Metabolism > Metabolism of cofactors and vitamins

Modules complete in this genome
- Valine/isoleucine biosynthesis, pyruvate => valine / 2-oxobutanoate => isoleucine (M00019)
- Pantothenate biosynthesis, valine/L-aspartate => pantothenate (M00119)
- Coenzyme A biosynthesis, pantothenate => CoA (M00120)
